Generated by homology with MetaCyc database (JunGeng/Microbiota-D3): formaldehyde assimilation III (dihydroxyacetone cycle)
Organism: Eggerthella lenta DSM 2243
8 reactions and 7 genes.

reaction | equation | compartment | EC | gene rule | PMID
F16ALDOLASE-RXN: fructose-bisphosphate aldolase;fructose-1,6-bisphosphate aldolase;D-fructose-1,6-bisphosphate D-glyceraldehyde-3-phosphate-lyase (glycerone-phosphate-forming);fructose bisphosphate aldolase;D-fructose 1,6-bisphosphate aldolase | beta-D-fructose 1,6-bisphosphate <-> glycerone phosphate + D-glyceraldehyde 3-phosphate | system | 4.1.2.13 | LUA64_RS13935 | -
TRIOSEPISOMERIZATION-RXN: triose phosphate isomerase;D-glyceraldehyde-3-phosphate aldose-ketose-isomerase;triosephosphate isomerase;triose-phosphate isomerase | D-glyceraldehyde 3-phosphate <-> glycerone phosphate | system | 5.3.1.1 | tpiA | -
GAPOXNPHOSPHN-RXN: glyceraldehyde-3-phosphate dehydrogenase;NAD-dependent glyceraldehyde-3-phosphate dehydrogenase;NAD+-dependent glyceraldehyde-3-phosphate dehydrogenase;glyceraldehyde 3-phosphate dehydrogenase | D-glyceraldehyde 3-phosphate + NAD+ + phosphate <-> 3-phospho-D-glyceroyl-phosphate + NADH + H+ | system | 1.2.1.12 | gap | -
PHOSGLYPHOS-RXN: phosphoglycerate kinase;3-phosphoglycerate kinase | ATP + 3-phospho-D-glycerate <-> ADP + 3-phospho-D-glyceroyl-phosphate | system | 2.7.2.3 | LUA64_RS08320 | -
2TRANSKETO-RXN: transketolase;D-fructose 6-phosphate:D-glyceraldehyde-3-phosphate glycolaldehydetransferase | D-erythrose 4-phosphate + D-xylulose 5-phosphate <-> beta-D-fructofuranose 6-phosphate + D-glyceraldehyde 3-phosphate | system | 2.2.1.1 | LUA64_RS09640 | -
1TRANSKETO-RXN: transketolase;sedoheptulose-7-phosphate:D-glyceraldehyde-3-phosphate glycoaldehyde transferase | Sedoheptulose7-phosphate + D-glyceraldehyde 3-phosphate <-> ribose-5-phosphate + D-xylulose 5-phosphate | system | 2.2.1.1 | LUA64_RS09640 | -
RIB5PISOM-RXN: ribose-5-phosphate isomerase;ribose-5-phosphate isomerase A;ribose 5-phosphate isomerase | ribose-5-phosphate <-> D-ribulose 5-phosphate | system | 5.3.1.6 | rpiB | -
RIBULP3EPIM-RXN: ribulose-phosphate 3-epimerase;ribulose phosphate 3-epimerase;pentose-5-phosphate 3-epimerase | D-ribulose 5-phosphate <-> D-xylulose 5-phosphate | system | 5.1.3.1 | WP_009304525.1 | -